Terpenoid backbone biosynthesis in Listeria monocytogenes FSL R2-561
Subsystem of AGORA 1.03 Listeria monocytogenes FSL R2-561, a genome-scale metabolic model of Listeria monocytogenes FSL R2-561. It holds 15 reactions and 12 genes.

1. 1-deoxy-D-xylulose 5-phosphate synthase, EC 2.2.1.7
   Glyceraldehyde 3-phosphate + H+ + pyruvate => CO2 + 1-deoxy-D-xylulose 5-phosphate  (cytosol)
   Genes: 393126.8.peg.1442

2. 1-deoxy-D-xylulose reductoisomerase, reversible
   1-deoxy-D-xylulose 5-phosphate + H+ + NADPH <=> 2-C-methyl-D-erythritol 4-phosphate + NADP+  (cytosol)
   Genes: 393126.8.peg.1395

3. 2-C-methyl-D-erythritol 4-phosphate cytidylyltransferase, EC 2.7.7.60
   2-C-methyl-D-erythritol 4-phosphate + CTP + H+ => 4-(cytidine 5-diphospho)-2-C-methyl-D-erythritol + Diphosphate  (cytosol)
   Genes: 393126.8.peg.239

4. 4-(cytidine 5-diphospho)-2-C-methyl-D-erythritol kinase, EC 2.7.1.148
   4-(cytidine 5-diphospho)-2-C-methyl-D-erythritol + ATP => 2-phospho-4-(cytidine 5-diphospho)-2-C-methyl-D-erythritol + ADP + H+  (cytosol)
   Genes: 393126.8.peg.192

5. 2-C-methyl-D-erythritol 2,4-cyclodiphosphate synthase, EC 4.6.1.12
   2-phospho-4-(cytidine 5-diphospho)-2-C-methyl-D-erythritol => 2-C-methyl-D-erythritol 2,4-cyclodiphosphate + CMP  (cytosol)
   Genes: 393126.8.peg.240

6. 2C-methyl-D-erythritol 2,4 cyclodiphosphate dehydratase
   2-C-methyl-D-erythritol 2,4-cyclodiphosphate + NADH => 1-hydroxy-2-methyl-2-(E)-butenyl 4-diphosphate + H2O + NAD+  (cytosol)
   Genes: 393126.8.peg.1519

7. 1-hydroxy-2-methyl-2-(E)-butenyl 4-diphosphate reductase (dmpp), EC 1.17.1.2
   1-hydroxy-2-methyl-2-(E)-butenyl 4-diphosphate + H+ + NADH => Dimethylallyl diphosphate + H2O + NAD+  (cytosol)
   Genes: 393126.8.peg.1529

8. 4-hydroxy-3-methylbut-2-enyl diphosphate reductase (NADP), reversible
   1-hydroxy-2-methyl-2-(E)-butenyl 4-diphosphate + H+ + NADPH <=> Dimethylallyl diphosphate + H2O + NADP+  (cytosol)
   Genes: 393126.8.peg.1529

9. 1-hydroxy-2-methyl-2-(E)-butenyl 4-diphosphate reductase (ipdp), EC 1.17.1.2
   1-hydroxy-2-methyl-2-(E)-butenyl 4-diphosphate + H+ + NADH => H2O + Isopentenyl diphosphate + NAD+  (cytosol)
   Genes: 393126.8.peg.1529

10. geranylgeranyltranstransferase, EC 2.5.1.81
   2-trans,6-trans,10-trans-geranylgeranyl diphosphate(3-) + Isopentenyl diphosphate => all-trans-Pentaprenyl diphosphate + Diphosphate  (cytosol)
   Genes: (393126.8.peg.2017 or 393126.8.peg.2736) or (393126.8.peg.2737 or 393126.8.peg.2015)

11. trans-pentaprenyltranstransferase, EC 2.5.1.-
   Isopentenyl diphosphate + all-trans-Pentaprenyl diphosphate => all-trans-Hexaprenyl diphosphate + Diphosphate  (cytosol)
   Genes: (393126.8.peg.2017 or 393126.8.peg.2736) or (393126.8.peg.2737 or 393126.8.peg.2015)

12. trans-hexaprenyltranstransferase, EC 2.5.1.-
   all-trans-Hexaprenyl diphosphate + Isopentenyl diphosphate => all-trans-Heptaprenyl diphosphate + Diphosphate  (cytosol)
   Genes: (393126.8.peg.2737 or 393126.8.peg.2015) and (393126.8.peg.2017 or 393126.8.peg.2736)

13. all-trans-Heptaprenyltransferase
   all-trans-Heptaprenyl diphosphate + Isopentenyl diphosphate => all-trans-Octaprenyl diphosphate + Diphosphate  (cytosol)

14. di-trans,poly-cis-Decaprenyl-diphosphate:isopentenyl-diphosphate
   7 Isopentenyl diphosphate + trans,trans,cis-Geranylgeranyl diphosphate => 7 Diphosphate + Undecaprenyl diphosphate  (cytosol)
   Genes: 393126.8.peg.1392

15. isopentenyl-diphosphateNAD(P)+ oxidoreductase
   1-hydroxy-2-methyl-2-(E)-butenyl 4-diphosphate + H+ + NADPH => H2O + Isopentenyl diphosphate + NADP+  (cytosol)
   Genes: 393126.8.peg.1529